beta-Alanine metabolism - Sphingobium indicum B90A
KEGG pathway sinb00410
Organism: Sphingobium indicum B90A (Prokaryotes > Bacteria > Alphaproteobacteria > Sphingobium)
Derived from the reference map by orthology, which does not show that the pathway is active here.
Class: Metabolism > Metabolism of other amino acids

## Reactions
- Propenoyl-CoA <=> 3-Hydroxypropionyl-CoA. 3-Hydroxypropionyl-CoA <=> Propenoyl-CoA + H2O (R03045, EC 4.2.1.17). Catalysed by enoyl-CoA hydratase: SIDU_04990; 3-hydroxyacyl-CoA dehydrogenase / enoyl-CoA hydratase / 3-hydroxybutyryl-CoA epimerase: SIDU_04960.
- 3-Oxopropanoate => Acetyl-CoA. 3-Oxopropanoate + CoA + NAD+ <=> Acetyl-CoA + CO2 + NADH + H+ (R00705, EC 1.2.1.18, 1.2.1.27). Catalysed by malonate-semialdehyde dehydrogenase (acetylating) / methylmalonate-semialdehyde dehydrogenase: SIDU_18215.
- 3-Oxopropanoate => Acetyl-CoA. 3-Oxopropanoate + CoA + NADP+ <=> Acetyl-CoA + CO2 + NADPH + H+ (R00706, EC 1.2.1.18). Catalysed by malonate-semialdehyde dehydrogenase (acetylating) / methylmalonate-semialdehyde dehydrogenase: SIDU_18215.
- beta-Alanine => Pantothenate. ATP + (R)-Pantoate + beta-Alanine <=> AMP + Diphosphate + Pantothenate (R02473, EC 6.3.2.1). Catalysed by pantoate--beta-alanine ligase: SIDU_15770.
- 3-Aminopropanal => beta-Alanine. 3-Aminopropanal + NAD+ + H2O <=> beta-Alanine + NADH + H+ (R00904, EC 1.2.1.3). Catalysed by aldehyde dehydrogenase (NAD+): SIDU_13890.
- 4-Aminobutyraldehyde => 4-Aminobutanoate. 4-Aminobutyraldehyde + NAD+ + H2O <=> 4-Aminobutanoate + NADH + H+ (R02549, EC 1.2.1.3). Catalysed by aldehyde dehydrogenase (NAD+): SIDU_13890.
